Metabolic pathways - Bacillus anthracis A16R (part 7 of 8)
KEGG pathway banr01100
Organism: Bacillus anthracis A16R (Prokaryotes > Bacteria > Bacilli > Bacillus)
Derived from the reference map by orthology, which does not show that the pathway is active here.

## Further reactions
* UMP <=> Uridine. dTTP + Uridine <=> dTDP + UMP (R02097). Catalysed by uridine kinase: A16R_30820, A16R_31400, A16R_46660.
* UMP <=> Uridine. dCTP + Uridine <=> dCDP + UMP (R02327). Catalysed by uridine kinase: A16R_30820, A16R_31400, A16R_46660.
* UMP <=> Uridine. dUTP + Uridine <=> dUDP + UMP (R02332). Catalysed by uridine kinase: A16R_30820, A16R_31400, A16R_46660.
* Thiamin diphosphate <=> Thiamin monophosphate. Thiamin diphosphate + H2O <=> Thiamin monophosphate + Orthophosphate (R00615, EC 3.6.1.-). Catalysed by ribosome biogenesis GTPase / thiamine phosphate phosphatase: A16R_20750, A16R_60070.
* Thiamin diphosphate <=> Thiamin triphosphate. Thiamin diphosphate + ADP <=> Thiamin triphosphate + AMP (R11319, EC 2.7.4.3). Catalysed by adenylate kinase: A16R_01410.
* 1-Phosphatidyl-D-myo-inositol <=> Inositol 1-phosphate. 1-Phosphatidyl-D-myo-inositol + H2O <=> Inositol 1-phosphate + 1,2-Diacyl-sn-glycerol (R03332, EC 3.1.4.3, 4.6.1.13). Catalysed by phospholipase C: A16R_07460; 1-phosphatidylinositol phosphodiesterase: A16R_39410.
* Inositol 1-phosphate <=> myo-Inositol. Inositol 1-phosphate + H2O <=> myo-Inositol + Orthophosphate (R01185, EC 3.1.3.25). Catalysed by myo-inositol-1(or 4)-monophosphatase: A16R_42250.
* myo-Inositol <=> 2,4,6/3,5-Pentahydroxycyclohexanone. myo-Inositol + NAD+ <=> 2,4,6/3,5-Pentahydroxycyclohexanone + NADH + H+ (R01183, EC 1.1.1.18). Catalysed by myo-inositol 2-dehydrogenase / D-chiro-inositol 1-dehydrogenase: A16R_25700.
* 3D-3,5/4-Trihydroxycyclohexane-1,2-dione <=> 5-Deoxy-D-glucuronate. 3D-3,5/4-Trihydroxycyclohexane-1,2-dione + H2O <=> 5-Deoxy-D-glucuronate (R08603, EC 3.7.1.22). Catalysed by 3D-(3,5/4)-trihydroxycyclohexane-1,2-dione acylhydrolase (decyclizing): A16R_25740.
* 5-Deoxy-D-glucuronate <=> 2-Deoxy-5-keto-D-gluconic acid (R08503, EC 5.3.1.30). Catalysed by 5-deoxy-glucuronate isomerase: A16R_25780.
* Links Menaquinol and Menaquinone. 2 Menaquinol + Oxygen + n H+ <=> 2 Menaquinone + 2 H2O + n H+ (R09492, EC 7.1.1.5). Catalysed by cytochrome aa3-600 menaquinol oxidase subunit II: A16R_07720; cytochrome aa3-600 menaquinol oxidase subunit I: A16R_07710; cytochrome aa3-600 menaquinol oxidase subunit III: A16R_07700; cytochrome aa3-600 menaquinol oxidase subunit IV: A16R_07690.
* Menaquinone <=> Menaquinol. Menaquinone + H+ + NADH <=> Menaquinol + NAD+ (R02964, EC 1.6.5.2). Catalysed by NAD(P)H dehydrogenase (quinone): A16R_34140, A16R_52740.
* 2-Polyprenyl-6-methoxy-1,4-benzoquinone <=> 2-Polyprenyl-3-methyl-6-methoxy-1,4-benzoquinone. 2-Polyprenyl-6-methoxy-1,4-benzoquinone + S-Adenosyl-L-methionine <=> 2-Polyprenyl-3-methyl-6-methoxy-1,4-benzoquinone + S-Adenosyl-L-homocysteine (R08774). Catalysed by demethylmenaquinone methyltransferase / 2-methoxy-6-polyprenyl-1,4-benzoquinol methylase: A16R_15950.
* Links Ubiquinol and Ubiquinone. 2 Ubiquinol + Oxygen + 4 H+ <=> 2 Ubiquinone + 2 H2O + 4 H+ (R11325, EC 7.1.1.7). Catalysed by cytochrome bd ubiquinol oxidase subunit I: A16R_20030, A16R_51100, A16R_55360; cytochrome bd ubiquinol oxidase subunit II: A16R_20040, A16R_42460, A16R_51110, A16R_55370.
* L-Homocysteine <=> Hydrogen sulfide. L-Homocysteine + H2O <=> Hydrogen sulfide + Ammonia + 2-Oxobutanoate (R01283, EC 4.4.1.2). Catalysed by cystathionine gamma-lyase / homocysteine desulfhydrase: A16R_60345.
* meso-2,6-Diaminoheptanedioate <=> UDP-N-acetylmuramoyl-L-alanyl-gamma-D-glutamyl-meso-2,6-diaminopimelate. ATP + UDP-N-acetylmuramoyl-L-alanyl-D-glutamate + meso-2,6-Diaminoheptanedioate <=> ADP + Orthophosphate + UDP-N-acetylmuramoyl-L-alanyl-gamma-D-glutamyl-meso-2,6-diaminopimelate (R02788, EC 6.3.2.13). Catalysed by UDP-N-acetylmuramoyl-L-alanyl-D-glutamate--2,6-diaminopimelate ligase: A16R_26580, A16R_41120.
* UDP-N-acetylmuramoyl-L-alanyl-gamma-D-glutamyl-meso-2,6-diaminopimelate <=> UDP-N-acetylmuramoyl-L-alanyl-D-glutamyl-6-carboxy-L-lysyl-D-alanyl-D-alanine. ATP + UDP-N-acetylmuramoyl-L-alanyl-gamma-D-glutamyl-meso-2,6-diaminopimelate + D-Alanyl-D-alanine <=> ADP + Orthophosphate + UDP-N-acetylmuramoyl-L-alanyl-D-glutamyl-6-carboxy-L-lysyl-D-alanyl-D-alanine (R04617, EC 6.3.2.10). Catalysed by UDP-N-acetylmuramoyl-tripeptide--D-alanyl-D-alanine ligase: A16R_02640, A16R_22440.
* UDP-N-acetylmuramoyl-L-alanyl-D-glutamyl-6-carboxy-L-lysyl-D-alanyl-D-alanine <=> Undecaprenyl-diphospho-N-acetylmuramoyl-L-alanyl-D-glutamyl-meso-2,6-diaminopimeloyl-D-alanyl-D-alanine. UDP-N-acetylmuramoyl-L-alanyl-D-glutamyl-6-carboxy-L-lysyl-D-alanyl-D-alanine + di-trans,poly-cis-Undecaprenyl phosphate <=> UMP + Undecaprenyl-diphospho-N-acetylmuramoyl-L-alanyl-D-glutamyl-meso-2,6-diaminopimeloyl-D-alanyl-D-alanine (R05630, EC 2.7.8.13). Catalysed by phospho-N-acetylmuramoyl-pentapeptide-transferase: A16R_41110.
* Undecaprenyl-diphospho-N-acetylmuramoyl-L-alanyl-D-glutamyl-meso-2,6-diaminopimeloyl-D-alanyl-D-alanine <=> Undecaprenyl-diphospho-N-acetylmuramoyl-(N-acetylglucosamine)-L-alanyl-D-glutamyl-meso-2,6-diaminopimeloyl-D-alanyl-D-alanine. Undecaprenyl-diphospho-N-acetylmuramoyl-L-alanyl-D-glutamyl-meso-2,6-diaminopimeloyl-D-alanyl-D-alanine + UDP-N-acetyl-alpha-D-glucosamine <=> Undecaprenyl-diphospho-N-acetylmuramoyl-(N-acetylglucosamine)-L-alanyl-D-glutamyl-meso-2,6-diaminopimeloyl-D-alanyl-D-alanine + UDP (R05032, EC 2.4.1.227). Catalysed by UDP-N-acetylglucosamine--N-acetylmuramyl-(pentapeptide) pyrophosphoryl-undecaprenol N-acetylglucosamine transferase: A16R_45280.
* Sucrose <=> D-Glucose + D-Fructose. Sucrose + H2O <=> D-Fructose + D-Glucose (R00801, EC 3.2.1.10, 3.2.1.20, 3.2.1.26). Catalysed by oligo-1,6-glucosidase: A16R_42880; alpha-glucosidase: A16R_04160; beta-fructofuranosidase: A16R_08450.
* alpha,alpha'-Trehalose 6-phosphate <=> D-Glucose. H2O + alpha,alpha'-Trehalose 6-phosphate <=> D-Glucose + D-Glucose 6-phosphate (R00837, EC 3.2.1.93). Catalysed by trehalose-6-phosphate hydrolase: A16R_06980.
* D-Glucuronolactone <=> D-Glucarate. D-Glucuronolactone + NAD+ + 2 H2O <=> D-Glucarate + NADH + H+ (R02957, EC 1.2.1.3). Catalysed by aldehyde dehydrogenase (NAD+): A16R_13610, A16R_29070, A16R_36620.
* O-Succinyl-L-homoserine <=> 2-Oxobutanoate. O-Succinyl-L-homoserine + H2O <=> 2-Oxobutanoate + Succinate + Ammonia (R00999, EC 2.5.1.48). Catalysed by cystathionine gamma-synthase: A16R_45310.
* O-Succinyl-L-homoserine <=> L-Homocysteine. O-Succinyl-L-homoserine + Hydrogen sulfide <=> L-Homocysteine + Succinate (R01288, EC 2.5.1.48). Catalysed by cystathionine gamma-synthase: A16R_45310.
* Indole-3-acetaldehyde <=> Indole-3-acetate. Indole-3-acetaldehyde + NAD+ + H2O <=> Indole-3-acetate + NADH + H+ (R02678, EC 1.2.1.3). Catalysed by aldehyde dehydrogenase (NAD+): A16R_13610, A16R_29070, A16R_36620.
* (Indol-3-yl)acetamide <=> Indole-3-acetate. (Indol-3-yl)acetamide + H2O <=> Indole-3-acetate + Ammonia (R03096, EC 3.5.1.4). Catalysed by amidase: A16R_19810, A16R_21340, A16R_26630.
* L-Formylkynurenine <=> Formylanthranilate. L-Formylkynurenine + H2O <=> Formylanthranilate + L-Alanine (R03936, EC 3.7.1.3). Catalysed by kynureninase: A16R_28300.
* Formylanthranilate <=> Anthranilate. Formylanthranilate + H2O <=> Formate + Anthranilate (R00988, EC 3.5.1.9). Catalysed by arylformamidase: A16R_59510.
* Anthranilate <=> L-Kynurenine. L-Kynurenine + H2O <=> Anthranilate + L-Alanine (R00987, EC 3.7.1.3). Catalysed by kynureninase: A16R_28300.
* 3-Hydroxyanthranilate <=> Cinnavalininate. 2 3-Hydroxyanthranilate + 4 Oxygen <=> Cinnavalininate + 2 Superoxide + 2 Hydrogen peroxide + 2 H+ (R02670, EC 1.11.1.6). Catalysed by catalase: A16R_09370, A16R_12310, A16R_31000, A16R_32340.
* Nicotinate D-ribonucleotide <=> Nicotinate. Nicotinate D-ribonucleotide + Diphosphate + ADP + Orthophosphate <=> Nicotinate + 5-Phospho-alpha-D-ribose 1-diphosphate + ATP + H2O + H+ (R01724, EC 6.3.4.21). Catalysed by nicotinate phosphoribosyltransferase: A16R_06640, A16R_49950.
* Nicotinate D-ribonucleotide <=> Nicotinate D-ribonucleoside. Nicotinate D-ribonucleotide + H2O <=> Nicotinate D-ribonucleoside + Orthophosphate (R03346, EC 3.1.3.5). Catalysed by 5'-nucleotidase: A16R_43750, A16R_52920; 5'-nucleotidase / UDP-sugar diphosphatase: A16R_32330.
* Nicotinate D-ribonucleoside <=> Nicotinate. Nicotinate D-ribonucleoside + Orthophosphate <=> Nicotinate + alpha-D-Ribose 1-phosphate + H+ (R02295, EC 2.4.2.1). Catalysed by purine-nucleoside phosphorylase: A16R_43610; purine-nucleoside phosphorylase: A16R_15440.
* NAD+ <=> NADP+. ATP + NAD+ <=> ADP + NADP+ (R00104, EC 2.7.1.23). Catalysed by NAD+ kinase: A16R_12810, A16R_49490.
* NAD+ <=> Nicotinamide. NAD+ + Histone N6-acetyl-L-lysine + H2O <=> Nicotinamide + Histone-L-lysine + O-Acetyl-ADP-ribose + H+ (R10633, EC 2.3.1.286). Catalysed by NAD-dependent protein deacetylase/lipoamidase: A16R_31590.
* NAD+ <=> Nicotinamide. NAD+ + Protein N6-acetyl-L-lysine + H2O <=> Nicotinamide + Protein lysine + O-Acetyl-ADP-ribose + H+ (R10634, EC 2.3.1.286). Catalysed by NAD-dependent protein deacetylase/lipoamidase: A16R_31590.
* dGDP <=> dGTP. dGTP + Pyruvate <=> dGDP + Phosphoenolpyruvate (R01858, EC 2.7.1.40). Catalysed by pyruvate kinase: A16R_34390, A16R_49000.
* dGDP <=> dGMP. ATP + dGMP <=> ADP + dGDP (R02090, EC 2.7.4.8). Catalysed by guanylate kinase: A16R_40660.
* dCDP <=> dCMP. ATP + dCMP <=> ADP + dCDP (R01665, EC 2.7.4.25). Catalysed by CMP/dCMP kinase: A16R_15790.
* 4-Methyl-2-oxopentanoate <=> L-Leucine. L-Leucine + H2O + NAD+ <=> 4-Methyl-2-oxopentanoate + Ammonia + NADH + H+ (R01088, EC 1.4.1.9). Catalysed by leucine dehydrogenase: A16R_44380.
* Links Enzyme N6-(lipoyl)lysine + 4-Methyl-2-oxopentanoate and [Dihydrolipoyllysine-residue (2-methylpropanoyl)transferase] S-(3-methylbutanoyl)dihydrolipoyllysine. 4-Methyl-2-oxopentanoate + Enzyme N6-(lipoyl)lysine <=> [Dihydrolipoyllysine-residue (2-methylpropanoyl)transferase] S-(3-methylbutanoyl)dihydrolipoyllysine + CO2 (R01702, EC 1.2.4.4). Catalysed by 2-oxoisovalerate dehydrogenase E1 component subunit alpha: A16R_44350; 2-oxoisovalerate dehydrogenase E1 component subunit beta: A16R_44340.
* L-Alanine <=> Pyruvate. L-Alanine + NAD+ + H2O <=> Pyruvate + Ammonia + NADH + H+ (R00396, EC 1.4.1.1). Catalysed by alanine dehydrogenase: A16R_06600, A16R_49290.
* L-Alanine <=> D-Alanine (R00401, EC 5.1.1.1). Catalysed by alanine racemase: A16R_02700, A16R_21410.
* 2,3-Dihydroxytoluene <=> 2-Hydroxy-6-keto-2,4-heptadienoate. 2,3-Dihydroxytoluene + Oxygen <=> 2-Hydroxy-6-keto-2,4-heptadienoate (R04089, EC 1.13.11.2). Catalysed by catechol 2,3-dioxygenase: A16R_36400, A16R_46420, A16R_46430.
* Formate <=> CO2. Formate + NAD+ <=> H+ + CO2 + NADH (R00519, EC 1.17.1.9). Catalysed by formate dehydrogenase major subunit: A16R_06560, A16R_36810.
* N(omega)-Hydroxyarginine <=> Nitric oxide. 2 N(omega)-Hydroxyarginine + Reduced flavodoxin + 2 Oxygen <=> 2 L-Citrulline + 2 Nitric oxide + Oxidized flavodoxin + 2 H2O (R11713, EC 1.14.14.47). Catalysed by nitric-oxide synthase, bacterial: A16R_57790.
* 4-Guanidinobutanamide <=> 4-Guanidinobutanoate. 4-Guanidinobutanamide + H2O <=> 4-Guanidinobutanoate + Ammonia (R03180, EC 3.5.1.4). Catalysed by amidase: A16R_19810, A16R_21340, A16R_26630.
* L-Arginine <=> D-Arginine (R00567, EC 5.1.1.10). Catalysed by amino-acid racemase: A16R_22850, A16R_50660.
* D-Arginine <=> 5-Guanidino-2-oxopentanoate. D-Arginine + 2-Oxo acid <=> 5-Guanidino-2-oxopentanoate + D-Amino acid (R02924, EC 2.6.1.21). Catalysed by D-alanine transaminase: A16R_23180, A16R_55450.
* L-Arginine <=> N(omega)-Hydroxyarginine. 2 L-Arginine + 2 Reduced flavodoxin + 2 Oxygen <=> 2 N(omega)-Hydroxyarginine + 2 Oxidized flavodoxin + 2 H2O (R11712, EC 1.14.14.47). Catalysed by nitric-oxide synthase, bacterial: A16R_57790.
* L-Citrulline <=> L-Arginine. 2 L-Arginine + 3 Reduced flavodoxin + 4 Oxygen <=> 2 L-Citrulline + 2 Nitric oxide + 3 Oxidized flavodoxin + 4 H2O (R11711, EC 1.14.14.47). Catalysed by nitric-oxide synthase, bacterial: A16R_57790.
* Indole <=> L-Tryptophan. L-Serine + Indole <=> L-Tryptophan + H2O (R00674, EC 4.2.1.20). Catalysed by tryptophan synthase alpha chain: A16R_13260; tryptophan synthase beta chain: A16R_13250.
* Pyridoxamine phosphate <=> Pyridoxamine. ATP + Pyridoxamine <=> ADP + Pyridoxamine phosphate (R02493, EC 2.7.1.35). Catalysed by pyridoxine kinase: A16R_57440.
* D-Glucono-1,5-lactone <=> beta-D-Glucose. beta-D-Glucose + NAD+ <=> D-Glucono-1,5-lactone + NADH + H+ (R01520, EC 1.1.1.47). Catalysed by glucose 1-dehydrogenase: A16R_50240.
* D-Glucono-1,5-lactone <=> beta-D-Glucose. beta-D-Glucose + NADP+ <=> D-Glucono-1,5-lactone + NADPH + H+ (R01521, EC 1.1.1.47). Catalysed by glucose 1-dehydrogenase: A16R_50240.
* D-Gluconic acid <=> 6-Phospho-D-gluconate. ATP + D-Gluconic acid <=> ADP + 6-Phospho-D-gluconate (R01737, EC 2.7.1.12). Catalysed by gluconokinase: A16R_34840.
* O-Phospho-L-serine <=> L-Cysteine. O-Phospho-L-serine + Hydrogen sulfide <=> L-Cysteine + Orthophosphate (R07274, EC 2.5.1.47). Catalysed by cysteine synthase: A16R_00750, A16R_18910.
* Thiamine <=> 5-(2-Hydroxyethyl)-4-methylthiazole + 4-Amino-5-hydroxymethyl-2-methylpyrimidine. Thiamine + H2O <=> 4-Amino-5-hydroxymethyl-2-methylpyrimidine + 5-(2-Hydroxyethyl)-4-methylthiazole + H+ (R02133, EC 3.5.99.2). Catalysed by thiaminase (transcriptional activator TenA): A16R_08180, A16R_26820.
* N-Formyl-4-amino-5-aminomethyl-2-methylpyrimidine <=> 4-Amino-5-aminomethyl-2-methylpyrimidine. N-Formyl-4-amino-5-aminomethyl-2-methylpyrimidine + H2O <=> 4-Amino-5-aminomethyl-2-methylpyrimidine + Formate (R11313, EC 3.5.1.-). Catalysed by formylaminopyrimidine deformylase: A16R_05380.
* 4-Amino-5-aminomethyl-2-methylpyrimidine <=> 4-Amino-5-hydroxymethyl-2-methylpyrimidine. 4-Amino-5-aminomethyl-2-methylpyrimidine + H2O <=> 4-Amino-5-hydroxymethyl-2-methylpyrimidine + Ammonia (R09993, EC 3.5.99.2). Catalysed by thiaminase (transcriptional activator TenA): A16R_08180, A16R_26820.
* Tryptamine <=> Indole-3-acetaldehyde. Tryptamine + H2O + Oxygen <=> Indole-3-acetaldehyde + Ammonia + Hydrogen peroxide (R02173, EC 1.4.3.4). Catalysed by monoamine oxidase: A16R_19840, A16R_20850.
* Thymine <=> Thymidine. Thymidine + Orthophosphate <=> Thymine + 2-Deoxy-D-ribose 1-phosphate (R01570, EC 2.4.2.2). Catalysed by pyrimidine-nucleoside phosphorylase: deoA.
* Thymidine <=> dTMP. ATP + Thymidine <=> ADP + dTMP (R01567, EC 2.7.1.21). Catalysed by thymidine kinase: A16R_56510.
* dTTP <=> dTMP. dTTP + H2O <=> dTMP + Diphosphate (R11323, EC 3.6.1.-). Catalysed by nucleoside triphosphate pyrophosphatase: A16R_47450.
* Thymidine <=> dTMP. dTMP + H2O <=> Thymidine + Orthophosphate (R01569, EC 3.1.3.5). Catalysed by 5'-nucleotidase: A16R_43750, A16R_52920; 5'-nucleotidase / UDP-sugar diphosphatase: A16R_32330.
* 7,8-Diaminononanoate <=> 8-Amino-7-(carboxyamino)nonanoate. 7,8-Diaminononanoate + CO2 <=> 8-Amino-7-(carboxyamino)nonanoate (R12933, EC 6.3.3.3). Catalysed by dethiobiotin synthetase: A16R_43940.
* 3-Hydroxypimeloyl-CoA <=> 3-Oxopimeloyl-CoA. 3-Hydroxypimeloyl-CoA + NAD+ <=> 3-Oxopimeloyl-CoA + NADH + H+ (R05305, EC 1.1.1.35). Catalysed by 3-hydroxyacyl-CoA dehydrogenase: A16R_53280.
* 3-Oxopimeloyl-CoA <=> Glutaryl-CoA. 3-Oxopimeloyl-CoA + CoA <=> Glutaryl-CoA + Acetyl-CoA (R05586, EC 2.3.1.16). Catalysed by acetyl-CoA acyltransferase: A16R_53270.
* Biotin <=> Biotinyl-5'-AMP. ATP + Biotin <=> Diphosphate + Biotinyl-5'-AMP (R01074, EC 6.3.4.15). Catalysed by BirA family transcriptional regulator, biotin operon repressor / biotin---[acetyl-CoA-carboxylase] ligase: A16R_16200.
* Biotinyl-5'-AMP <=> Holo-[carboxylase]. Biotinyl-5'-AMP + Apo-[carboxylase] <=> AMP + Holo-[carboxylase] (R05145, EC 6.3.4.15). Catalysed by BirA family transcriptional regulator, biotin operon repressor / biotin---[acetyl-CoA-carboxylase] ligase: A16R_16200.
* HCO3- <=> CO2. HCO3- + H+ <=> CO2 + H2O (R10092, EC 4.2.1.1). Catalysed by carbonic anhydrase: A16R_51090.
* Starch <=> Dextrin. Starch <=> Dextrin + Maltose (R02112, EC 3.2.1.1, 3.2.1.133). Catalysed by alpha-amylase: A16R_36060; cyclomaltodextrinase / maltogenic alpha-amylase / neopullulanase: A16R_42870.
* Cyclomaltodextrin <=> Maltodextrin. Cyclomaltodextrin + H2O <=> Maltodextrin (R03122, EC 3.2.1.54). Catalysed by cyclomaltodextrinase / maltogenic alpha-amylase / neopullulanase: A16R_42870.
* Maltodextrin <=> Maltose. Maltodextrin + H2O <=> Maltose (R11262, EC 3.2.1.1, 3.2.1.133). Catalysed by alpha-amylase: A16R_36060; cyclomaltodextrinase / maltogenic alpha-amylase / neopullulanase: A16R_42870.
* Maltose <=> D-Glucose. Maltose + H2O <=> 2 D-Glucose (R00028, EC 3.2.1.20). Catalysed by alpha-glucosidase: A16R_04160.
* S-Adenosyl-L-homocysteine <=> S-Inosyl-L-homocysteine. S-Adenosyl-L-homocysteine + H2O <=> S-Inosyl-L-homocysteine + Ammonia (R00193, EC 3.5.4.28). Catalysed by 5-methylthioadenosine/S-adenosylhomocysteine deaminase: A16R_19240.
* Tetrahydrobiopterin <=> 4a-Hydroxytetrahydrobiopterin. L-Phenylalanine + Tetrahydrobiopterin + Oxygen <=> L-Tyrosine + 4a-Hydroxytetrahydrobiopterin (R07211, EC 1.14.16.1). Catalysed by phenylalanine-4-hydroxylase: A16R_46400.
* 4a-Hydroxytetrahydrobiopterin <=> Dihydrobiopterin. 4a-Hydroxytetrahydrobiopterin <=> Dihydrobiopterin + H2O (R04734, EC 4.2.1.96). Catalysed by 4a-hydroxytetrahydrobiopterin dehydratase: A16R_46410.
* Tetrahydrobiopterin <=> 7,8-Dihydrobiopterin. Tetrahydrobiopterin + NADP+ <=> 7,8-Dihydrobiopterin + NADPH + H+ (R11765, EC 1.5.1.3). Catalysed by dihydrofolate reductase: A16R_23010.
* Tyramine <=> 4-Hydroxyphenylacetaldehyde. Tyramine + H2O + Oxygen <=> 4-Hydroxyphenylacetaldehyde + Ammonia + Hydrogen peroxide (R02382, EC 1.4.3.4). Catalysed by monoamine oxidase: A16R_19840, A16R_20850.
* (2S)-3-Sulfolactaldehyde <=> (S)-3-Sulfolactate. (2S)-3-Sulfolactaldehyde + NAD+ + H2O <=> (S)-3-Sulfolactate + NADH + H+ (R11677, EC 1.2.1.97). Catalysed by 3-sulfolactaldehyde dehydrogenase: A16R_23530.
* N-Acylsphingosine <=> Sphingomyelin. Sphingomyelin + H2O <=> N-Acylsphingosine + Choline phosphate (R02541, EC 3.1.4.12). Catalysed by sphingomyelin phosphodiesterase: A16R_07470.
* Reduced FMN <=> FMN. Reduced FMN + NADP+ <=> FMN + NADPH + H+ (R05706, EC 1.5.1.38). Catalysed by FMN reductase (NADPH): A16R_17060.
* S-(Hydroxymethyl)glutathione <=> S-Formylglutathione. S-(Hydroxymethyl)glutathione + NAD+ <=> S-Formylglutathione + NADH + H+ (R06983, EC 1.1.1.284). Catalysed by S-(hydroxymethyl)glutathione dehydrogenase / alcohol dehydrogenase: A16R_32000.
* Molybdoenzyme molybdenum cofactor <=> Guanylyl molybdenum cofactor. Molybdoenzyme molybdenum cofactor + GTP <=> Guanylyl molybdenum cofactor + Diphosphate (R11581, EC 2.7.7.77). Catalysed by molybdenum cofactor guanylyltransferase: A16R_50750.
* Dopamine <=> 3,4-Dihydroxyphenylacetaldehyde. Dopamine + H2O + Oxygen <=> 3,4-Dihydroxyphenylacetaldehyde + Ammonia + Hydrogen peroxide (R04300, EC 1.4.3.4). Catalysed by monoamine oxidase: A16R_19840, A16R_20850.
* 3-Methoxytyramine <=> 3-Methoxy-4-hydroxyphenylacetaldehyde. 3-Methoxytyramine + H2O + Oxygen <=> 3-Methoxy-4-hydroxyphenylacetaldehyde + Hydrogen peroxide + Ammonia (R04890, EC 1.4.3.4). Catalysed by monoamine oxidase: A16R_19840, A16R_20850.
* 5-Oxoproline <=> L-Glutamate. ATP + 5-Oxoproline + 2 H2O <=> ADP + Orthophosphate + L-Glutamate (R00251, EC 3.5.2.9). Catalysed by 5-oxoprolinase (ATP-hydrolysing) subunit A: A16R_31650.
* Propanoate <=> Propanoyl-CoA. ATP + Propanoate + CoA <=> AMP + Diphosphate + Propanoyl-CoA (R00925, EC 6.2.1.1). Catalysed by acetyl-CoA synthetase: A16R_26160, A16R_49520, A16R_49710.
* Propanoate <=> Propanoyl phosphate. ATP + Propanoate <=> ADP + Propanoyl phosphate (R01353, EC 2.7.2.1). Catalysed by acetate kinase: A16R_49440.
* D-Tagatose 6-phosphate <=> D-Tagatose 1,6-bisphosphate. D-Tagatose 6-phosphate + ATP <=> D-Tagatose 1,6-bisphosphate + ADP (R03236, EC 2.7.1.11). Catalysed by 6-phosphofructokinase 1: A16R_49010.
* D-Tagatose 6-phosphate <=> D-Tagatose 1,6-bisphosphate. CTP + D-Tagatose 6-phosphate <=> CDP + D-Tagatose 1,6-bisphosphate (R03237, EC 2.7.1.11). Catalysed by 6-phosphofructokinase 1: A16R_49010.
* D-Tagatose 6-phosphate <=> D-Tagatose 1,6-bisphosphate. UTP + D-Tagatose 6-phosphate <=> UDP + D-Tagatose 1,6-bisphosphate (R03238, EC 2.7.1.11). Catalysed by 6-phosphofructokinase 1: A16R_49010.
* D-Tagatose 6-phosphate <=> D-Tagatose 1,6-bisphosphate. ITP + D-Tagatose 6-phosphate <=> IDP + D-Tagatose 1,6-bisphosphate (R03239, EC 2.7.1.11). Catalysed by 6-phosphofructokinase 1: A16R_49010.
* myo-Inositol 4-phosphate <=> myo-Inositol. myo-Inositol 4-phosphate + H2O <=> myo-Inositol + Orthophosphate (R01186, EC 3.1.3.25). Catalysed by myo-inositol-1(or 4)-monophosphatase: A16R_42250.
* 4-Aminobutyraldehyde <=> 4-Aminobutanoate. 4-Aminobutyraldehyde + NADP+ + H2O <=> 4-Aminobutanoate + NADPH + H+ (R01986, EC 1.2.1.3). Catalysed by aldehyde dehydrogenase (NAD+): A16R_13610, A16R_29070, A16R_36620.
* 4-Aminobutyraldehyde <=> 4-Aminobutanoate. 4-Aminobutyraldehyde + NAD+ + H2O <=> 4-Aminobutanoate + NADH + H+ (R02549, EC 1.2.1.3). Catalysed by aldehyde dehydrogenase (NAD+): A16R_13610, A16R_29070, A16R_36620.
* Putrescine <=> N-Acetylputrescine. Acetyl-CoA + Putrescine <=> CoA + N-Acetylputrescine (R01154, EC 2.3.1.57). Catalysed by diamine N-acetyltransferase: A16R_20890, A16R_27470, A16R_33560, A16R_54000.
* 5-Hydroxy-N-formylkynurenine <=> 5-Hydroxykynurenine. 5-Hydroxy-N-formylkynurenine + H2O <=> 5-Hydroxykynurenine + Formate (R04911, EC 3.5.1.9). Catalysed by arylformamidase: A16R_59510.
* L-Noradrenaline <=> 3,4-Dihydroxymandelaldehyde. L-Noradrenaline + H2O + Oxygen <=> 3,4-Dihydroxymandelaldehyde + Ammonia + Hydrogen peroxide (R02532, EC 1.4.3.4). Catalysed by monoamine oxidase: A16R_19840, A16R_20850.
* 3,4-Dihydroxymandelaldehyde <=> L-Adrenaline. L-Adrenaline + H2O + Oxygen <=> 3,4-Dihydroxymandelaldehyde + Methylamine + Hydrogen peroxide (R02919, EC 1.4.3.4). Catalysed by monoamine oxidase: A16R_19840, A16R_20850.
* L-Metanephrine <=> 3-Methoxy-4-hydroxyphenylglycolaldehyde. L-Metanephrine + H2O + Oxygen <=> 3-Methoxy-4-hydroxyphenylglycolaldehyde + Hydrogen peroxide + Methylamine (R04894, EC 1.4.3.4). Catalysed by monoamine oxidase: A16R_19840, A16R_20850.
* 3,4-Dihydroxymandelaldehyde <=> 3,4-Dihydroxyphenylethyleneglycol. 3,4-Dihydroxyphenylethyleneglycol + NAD+ <=> 3,4-Dihydroxymandelaldehyde + NADH + H+ (R04880, EC 1.1.1.1). Catalysed by alcohol dehydrogenase: A16R_22840, A16R_26550, A16R_36190; S-(hydroxymethyl)glutathione dehydrogenase / alcohol dehydrogenase: A16R_32000; acetaldehyde dehydrogenase / alcohol dehydrogenase: A16R_46550; alcohol dehydrogenase, propanol-preferring: A16R_23300.
* L-Normetanephrine <=> 3-Methoxy-4-hydroxyphenylglycolaldehyde. L-Normetanephrine + H2O + Oxygen <=> 3-Methoxy-4-hydroxyphenylglycolaldehyde + Ammonia + Hydrogen peroxide (R04893, EC 1.4.3.4). Catalysed by monoamine oxidase: A16R_19840, A16R_20850.
* L-Glutamate 5-semialdehyde <=> L-Glutamate. L-Glutamate 5-semialdehyde + NAD+ + H2O <=> L-Glutamate + NADH + H+ (R00245, EC 1.2.1.88). Catalysed by 1-pyrroline-5-carboxylate dehydrogenase: A16R_03500.
* 3'-Phosphoadenylyl sulfate <=> Adenylyl sulfate. 3'-Phosphoadenylyl sulfate + H2O <=> Adenylyl sulfate + Orthophosphate (R00508, EC 3.1.3.7). Catalysed by bifunctional oligoribonuclease and PAP phosphatase NrnA: A16R_49090.
* Raffinose <=> Melibiose. Raffinose + H2O <=> Melibiose + D-Fructose (R02410, EC 3.2.1.26). Catalysed by beta-fructofuranosidase: A16R_08450.
* Stachyose <=> D-Gal alpha 1->6D-Gal alpha 1->6D-Glucose. Stachyose + H2O <=> D-Gal alpha 1->6D-Gal alpha 1->6D-Glucose + D-Fructose (R03635, EC 3.2.1.26). Catalysed by beta-fructofuranosidase: A16R_08450.
* sn-Glycerol 3-phosphate <=> Glycerone phosphate. sn-Glycerol 3-phosphate + NAD+ <=> Glycerone phosphate + NADH + H+ (R00842, EC 1.1.1.94). Catalysed by glycerol-3-phosphate dehydrogenase (NAD(P)+): A16R_15870.
* sn-Glycerol 3-phosphate <=> Glycerone phosphate. sn-Glycerol 3-phosphate + NADP+ <=> Glycerone phosphate + NADPH + H+ (R00844, EC 1.1.1.94). Catalysed by glycerol-3-phosphate dehydrogenase (NAD(P)+): A16R_15870.
* sn-Glycerol 3-phosphate <=> Glycerol. ATP + Glycerol <=> ADP + sn-Glycerol 3-phosphate (R00847, EC 2.7.1.30). Catalysed by glycerol kinase: A16R_11080.
* sn-Glycerol 3-phosphate <=> Glycerone phosphate. sn-Glycerol 3-phosphate + FAD <=> Glycerone phosphate + FADH2 (R00848, EC 1.1.5.3). Catalysed by glycerol-3-phosphate dehydrogenase: A16R_11090.
* sn-Glycerol 3-phosphate <=> 1-Acyl-sn-glycerol 3-phosphate. Acyl phosphate + sn-Glycerol 3-phosphate <=> 1-Acyl-sn-glycerol 3-phosphate + Orthophosphate (R12241, EC 2.3.1.275). Catalysed by acyl phosphate:glycerol-3-phosphate acyltransferase: A16R_34310, A16R_37150.
* 1,2-Diacyl-sn-glycerol <=> Phosphatidate. ATP + 1,2-Diacyl-sn-glycerol <=> ADP + Phosphatidate (R02240, EC 2.7.1.107). Catalysed by diacylglycerol kinase (ATP): A16R_03650.
* 1,2-Diacyl-sn-glycerol <=> 3-D-Glucosyl-1,2-diacylglycerol. UDP-glucose + 1,2-Diacyl-sn-glycerol <=> UDP + 3-D-Glucosyl-1,2-diacylglycerol (R02689, EC 2.4.1.315). Catalysed by processive 1,2-diacylglycerol beta-glucosyltransferase: A16R_05560.
* 3-D-Glucosyl-1,2-diacylglycerol <=> Diglucosyldiacylglycerol. 3-D-Glucosyl-1,2-diacylglycerol + UDP-glucose <=> Diglucosyldiacylglycerol + UDP (R04377, EC 2.4.1.315). Catalysed by processive 1,2-diacylglycerol beta-glucosyltransferase: A16R_05560.
* Diglucosyldiacylglycerol <=> Glycerophosphoglycoglycerolipid. Phosphatidylglycerol + Diglucosyldiacylglycerol <=> 1,2-Diacyl-sn-glycerol + Glycerophosphoglycoglycerolipid (R05081, EC 2.7.8.20). Catalysed by lipoteichoic acid synthase: A16R_14990, A16R_30180, A16R_39460, A16R_55440.
* alpha-Kojibiosyldiacylglycerol <=> Glycerophosphoglycoglycerolipid. Phosphatidylglycerol + alpha-Kojibiosyldiacylglycerol <=> 1,2-Diacyl-sn-glycerol + Glycerophosphoglycoglycerolipid (R10849, EC 2.7.8.20). Catalysed by lipoteichoic acid synthase: A16R_14990, A16R_30180, A16R_39460, A16R_55440.
* N-Acetyl-D-glucosamine 6-phosphate <=> D-Glucosamine 6-phosphate. N-Acetyl-D-glucosamine 6-phosphate + H2O <=> D-Glucosamine 6-phosphate + Acetate (R02059, EC 3.5.1.25). Catalysed by N-acetylglucosamine-6-phosphate deacetylase: A16R_43290.
* N-Acetyl-D-glucosamine 6-phosphate <=> N-Acetylmuramic acid 6-phosphate. (R)-Lactate + N-Acetyl-D-glucosamine 6-phosphate <=> N-Acetylmuramic acid 6-phosphate + H2O (R08555, EC 4.2.1.126). Catalysed by N-acetylmuramic acid 6-phosphate etherase: A16R_09170.
* 3-(Methylthio)propanoate <=> 1,2-Dihydroxy-5-(methylthio)pent-1-en-3-one. 1,2-Dihydroxy-5-(methylthio)pent-1-en-3-one + Oxygen <=> 3-(Methylthio)propanoate + Formate + CO (R07363, EC 1.13.11.53). Catalysed by 1,2-dihydroxy-3-keto-5-methylthiopentene dioxygenase: A16R_43130.
* CDP-diacylglycerol <=> Phosphatidylglycerophosphate. CDP-diacylglycerol + sn-Glycerol 3-phosphate <=> CMP + Phosphatidylglycerophosphate (R01801, EC 2.7.8.5). Catalysed by CDP-diacylglycerol---glycerol-3-phosphate 3-phosphatidyltransferase: A16R_39700.
* Phosphatidylglycerophosphate <=> Phosphatidylglycerol. Phosphatidylglycerophosphate + H2O <=> Phosphatidylglycerol + Orthophosphate (R02029, EC 3.1.3.27). Catalysed by phosphatidylglycerophosphatase: A16R_46170.
* Cardiolipin <=> Phosphatidylglycerol. 2 Phosphatidylglycerol <=> Cardiolipin + Glycerol (R07390, EC 2.7.8.-). Catalysed by cardiolipin synthase A/B: A16R_06910, A16R_12710, A16R_18540, A16R_21170, A16R_56680.
* D-Glucose 6-phosphate <=> D-Glucose. ATP + D-Glucose <=> ADP + D-Glucose 6-phosphate (R00299, EC 2.7.1.2). Catalysed by glucokinase: A16R_45380.
* D-Glucose 6-phosphate <=> D-Fructose 6-phosphate (R00771, EC 5.3.1.9). Catalysed by glucose-6-phosphate isomerase: A16R_52130.
* D-Ornithine <=> 5-Amino-2-oxopentanoic acid. D-Ornithine + 2-Oxo acid <=> 5-Amino-2-oxopentanoic acid + D-Amino acid (R02459, EC 2.6.1.21). Catalysed by D-alanine transaminase: A16R_23180, A16R_55450.
* Cys-Gly <=> Glycine + L-Cysteine. Cys-Gly + H2O <=> L-Cysteine + Glycine (R00899, EC 3.4.11.1, 3.4.13.-). Catalysed by leucyl aminopeptidase: A16R_52380; dipeptidase D: A16R_25550.
* R-S-Cysteinylglycine <=> S-Substituted L-cysteine. R-S-Cysteinylglycine + H2O <=> S-Substituted L-cysteine + Glycine (R04951, EC 3.4.11.1, 3.4.13.-). Catalysed by leucyl aminopeptidase: A16R_52380; dipeptidase D: A16R_25550.
* Glutathione disulfide <=> Glutathione. Hydrogen peroxide + 2 Glutathione <=> Glutathione disulfide + 2 H2O (R00274, EC 1.11.1.9). Catalysed by glutathione peroxidase: A16R_21820.
* L-Fuculose 1-phosphate <=> Glycerone phosphate. L-Fuculose 1-phosphate <=> Glycerone phosphate + (S)-Lactaldehyde (R02262, EC 4.1.2.17). Catalysed by L-fuculose-phosphate aldolase: A16R_03900.
